Transport, periplasmatic in Bacteroides fragilis CL03T00C08 (part 3 of 3)
Subsystem of AGORA2 Bacteroides fragilis CL03T00C08, a genome-scale metabolic model of Bacteroides fragilis CL03T00C08, version 2.01. It holds 609 reactions.

405. Morphine 3-Glucuronide diffusion extracellular to periplasm (MRPHN_3GLCtex)
   Morphine 3-Glucuronide [extracellular space] <-> Morphine 3-Glucuronide [periplasm]

406. Morphine 6-Glucuronide diffusion extracellular to periplasm (MRPHN_6GLCtex)
   Morphine 6-Glucuronide [extracellular space] <-> Morphine 6-Glucuronide [periplasm]

407. Morphine diffusion extracellular to periplasm (MRPHNtex)
   Morphine [extracellular space] <-> Morphine [periplasm]

408. Metronidazole Beta-D-Glucuronide diffusion extracellular to periplasm (MTZ_GLCtex)
   Metronidazole Beta-D-Glucuronide [extracellular space] <-> Metronidazole Beta-D-Glucuronide [periplasm]

409. Metronidazole diffusion extracellular to periplasm (MTZtex)
   Metronidazole [extracellular space] <-> Metronidazole [periplasm]

410. Sodium diffusion extracellular to periplasm (NA1tex)
   Sodium [extracellular space] <-> Sodium [periplasm]

411. Sodium Proton Antiporter (H:Na Is 1:1), periplasmatic (NAt3_1pp)
   proton [periplasm] + Sodium [cytosol] <-> proton [cytosol] + Sodium [periplasm]

412. Nitrosochloramphenicol diffusion extracellular to periplasm (NCHLPHNCLtex)
   Nitrosochloramphenicol [extracellular space] <-> Nitrosochloramphenicol [periplasm]

413. Nitrosochloramphenicol transport, reversible, hypothetical reaction, periplasmatic (tNCAPpp)
   Nitrosochloramphenicol [periplasm] <-> Nitrosochloramphenicol [cytosol]

414. Transport of Ammonium ion, periplasmatic (NH4tbpp)
   Ammonium [periplasm] <-> Ammonium [cytosol]

415. Ammonium diffusion extracellular to periplasm (NH4tex)
   Ammonium [extracellular space] <-> Ammonium [periplasm]

416. Nitrite diffusion extracellular to periplasm (NO2tex)
   Nitrite [extracellular space] <-> Nitrite [periplasm]

417. Nisoldipine (M5) Glucuronide diffusion extracellular to periplasm (NSLDP_M5_GLCtex)
   Nisoldipine (M5) Glucuronide [extracellular space] <-> Nisoldipine (M5) Glucuronide [periplasm]

418. Nisoldipine (M5) diffusion extracellular to periplasm (NSLDP_M5tex)
   Nisoldipine (M5) [extracellular space] <-> Nisoldipine (M5) [periplasm]

419. Norverapamil Glucuronide diffusion extracellular to periplasm (NVERP_GLCtex)
   Norverapamil Glucuronide [extracellular space] <-> Norverapamil Glucuronide [periplasm]

420. Norverapamil diffusion extracellular to periplasm (NVERPtex)
   Norverapamil [extracellular space] <-> Norverapamil [periplasm]

421. Nitrazepam, Benzalin, Neozepam diffusion extracellular to periplasm (NZPtex)
   Nitrazepam, Benzalin, Neozepam [extracellular space] <-> Nitrazepam, Benzalin, Neozepam [periplasm]

422. Nitrazepam transport, reversible, hypothetical reaction, periplasmatic (tNZPpp)
   Nitrazepam, Benzalin, Neozepam [periplasm] <-> Nitrazepam, Benzalin, Neozepam [cytosol]

423. N-Hydroxylated Phenacetin Glucuronide diffusion extracellular to periplasm (N_OH_PHTN_GLCtex)
   N-Hydroxylated Phenacetin Glucuronide [extracellular space] <-> N-Hydroxylated Phenacetin Glucuronide [periplasm]

424. N-Hydroxylated Phenacetin diffusion extracellular to periplasm (N_OH_PHTNtex)
   N-Hydroxylated Phenacetin [extracellular space] <-> N-Hydroxylated Phenacetin [periplasm]

425. O2 transport in via diffusion, periplasmatic (O2t5ipp)
   O2 [periplasm] -> O2 [cytosol]

426. O2 diffusion extracellular to periplasm (O2tex)
   O2 [extracellular space] <-> O2 [periplasm]

427. O-Desmethylepigalantamine Glucuronide diffusion extracellular to periplasm (ODSM_EGLTMN_GLCtex)
   O-Desmethylepigalantamine Glucuronide [extracellular space] <-> O-Desmethylepigalantamine Glucuronide [periplasm]

428. O-Desmethylepigalantamine diffusion extracellular to periplasm (ODSM_EGLTMNtex)
   O-Desmethylepigalantamine [extracellular space] <-> O-Desmethylepigalantamine [periplasm]

429. O-Desmethylgalantamine Glucuronide diffusion extracellular to periplasm (ODSM_GLTMN_GLCtex)
   O-Desmethylgalantamine Glucuronide [extracellular space] <-> O-Desmethylgalantamine Glucuronide [periplasm]

430. O-Desmethylgalantamine diffusion extracellular to periplasm (ODSM_GLTMNtex)
   O-Desmethylgalantamine [extracellular space] <-> O-Desmethylgalantamine [periplasm]

431. Etravarine Monohydroxylated Glucuronide (M7) diffusion extracellular to periplasm (OH_ETR_GLCtex)
   Etravarine Monohydroxylated Glucuronide (M7) [extracellular space] <-> Etravarine Monohydroxylated Glucuronide (M7) [periplasm]

432. Etravarine Monohydroxylated (M1, M2, M3) diffusion extracellular to periplasm (OH_ETRtex)
   Etravarine Monohydroxylated (M1, M2, M3) [extracellular space] <-> Etravarine Monohydroxylated (M1, M2, M3) [periplasm]

433. Phenobarbital O-Glucuronide diffusion extracellular to periplasm (OH_PBL_GLCtex)
   Phenobarbital O-Glucuronide [extracellular space] <-> Phenobarbital O-Glucuronide [periplasm]

434. P-Hydroxyphenobarbital diffusion extracellular to periplasm (OH_PBLtex)
   P-Hydroxyphenobarbital [extracellular space] <-> P-Hydroxyphenobarbital [periplasm]

435. phenylacetate diffusion extracellular to periplasm (PACtex)
   phenylacetate [extracellular space] <-> phenylacetate [periplasm]

436. phenylacetate transport in via proton symporter, periplasmatic (PACt2rpp)
   proton [periplasm] + phenylacetate [periplasm] <-> proton [cytosol] + phenylacetate [cytosol]

437. Lead diffusion extracellular to periplasm (PBtex)
   Lead [extracellular space] <-> Lead [periplasm]

438. Lead (Pb+2) ABC transporter, periplasmatic (PBtpp)
   ATP [cytosol] + Water [cytosol] + Lead [cytosol] -> ADP [cytosol] + proton [cytosol] + Lead [periplasm] + hydrogenphosphate [cytosol]

439. p-Cresol diffusion extracellular to periplasm (PCRESOLtex)
   p-Cresol [extracellular space] <-> p-Cresol [periplasm]

440. p-cresol transport via proton symport, periplasmatic (PCRESOLt2rpp)
   proton [periplasm] + p-Cresol [periplasm] <-> proton [cytosol] + p-Cresol [cytosol]

441. Protoheme diffusion extracellular to periplasm (PHEMEtex)
   Protoheme [extracellular space] <-> Protoheme [periplasm]

442. Heme transport via ABC system, periplasmatic (HEMEtipp)
   ATP [cytosol] + Water [cytosol] + Protoheme [periplasm] -> ADP [cytosol] + proton [cytosol] + Protoheme [cytosol] + hydrogenphosphate [cytosol]

443. L-phenylalanine diffusion extracellular to periplasm (PHE_Ltex)
   L-phenylalanine [extracellular space] <-> L-phenylalanine [periplasm]

444. L-phenylalanine reversible transport via proton symport, periplasmatic (PHEt2rpp)
   proton [periplasm] + L-phenylalanine [periplasm] <-> proton [cytosol] + L-phenylalanine [cytosol]

445. 3-(3-Hydroxyphenyl)Propionate Glucuronide diffusion extracellular to periplasm (PHPPA_GLCtex)
   3-(3-Hydroxyphenyl)Propionate Glucuronide [extracellular space] <-> 3-(3-Hydroxyphenyl)Propionate Glucuronide [periplasm]

446. p-hydroxyphenylpropionic acid diffusion extracellular to periplasm (PHPPAtex)
   p-hydroxyphenylpropionic acid [extracellular space] <-> p-hydroxyphenylpropionic acid [periplasm]

447. Phenacetin Glucuronide diffusion extracellular to periplasm (PHTN_GLCtex)
   Phenacetin Glucuronide [extracellular space] <-> Phenacetin Glucuronide [periplasm]

448. Pimelate diffusion extracellular to periplasm (PIMEtex)
   Pimelate [extracellular space] <-> Pimelate [periplasm]

449. pimelate transport via diffusion, reversible, periplasmatic (PIMEtrpp)
   Pimelate [periplasm] <-> Pimelate [cytosol]

450. phosphate transport via ABC system, periplasmatic (PIabcpp)
   ATP [cytosol] + Water [cytosol] + hydrogenphosphate [periplasm] -> ADP [cytosol] + proton [cytosol] + 2 hydrogenphosphate [cytosol]

451. PIt6b irreversible, periplasmatic (PIt6bipp)
   proton [periplasm] + hydrogenphosphate [periplasm] -> proton [cytosol] + hydrogenphosphate [cytosol]

452. PIt7ir, periplasmatic (PIt7irpp)
   3 Sodium [periplasm] + hydrogenphosphate [periplasm] -> 3 Sodium [cytosol] + hydrogenphosphate [cytosol]

453. hydrogenphosphate diffusion extracellular to periplasm (PItex)
   hydrogenphosphate [extracellular space] <-> hydrogenphosphate [periplasm]

454. Propionate transport via proton symport reversible, periplasmatic (PPAt2rpp)
   proton [cytosol] + Propionate [cytosol] <-> proton [periplasm] + Propionate [periplasm]

455. propionate diffusion extracellular to periplasm (PPAtex)
   Propionate [extracellular space] <-> Propionate [periplasm]

456. Diphosphate export via proton symport, periplasmatic (PPIt2epp)
   proton [cytosol] + Diphosphate [cytosol] -> proton [periplasm] + Diphosphate [periplasm]

457. Diphosphate diffusion extracellular to periplasm (PPItex)
   Diphosphate [extracellular space] <-> Diphosphate [periplasm]

458. Probenecid Acyl Beta-D-Glucuronide diffusion extracellular to periplasm (PROB_GLCtex)
   Probenecid Acyl Beta-D-Glucuronide [extracellular space] <-> Probenecid Acyl Beta-D-Glucuronide [periplasm]

459. Probenecid diffusion extracellular to periplasm (PROBtex)
   Probenecid [extracellular space] <-> Probenecid [periplasm]

460. Prontosil Glucuronide diffusion extracellular to periplasm (PRONT_GLCtex)
   Prontosil Glucuronide [extracellular space] <-> Prontosil Glucuronide [periplasm]

461. Prontosil diffusion extracellular to periplasm (PRONTtex)
   Prontosil [extracellular space] <-> Prontosil [periplasm]

462. Propranolol Glucuronide diffusion extracellular to periplasm (PROPL_GLCtex)
   Propranolol Glucuronide [extracellular space] <-> Propranolol Glucuronide [periplasm]

463. Propranolol diffusion extracellular to periplasm (PROPLtex)
   Propranolol [extracellular space] <-> Propranolol [periplasm]

464. L-proline diffusion extracellular to periplasm (PRO_Ltex)
   L-proline [extracellular space] <-> L-proline [periplasm]

465. proline transporter, periplasmatic (PROt4rpp)
   Sodium [periplasm] + L-proline [periplasm] <-> Sodium [cytosol] + L-proline [cytosol]

466. Paroxetine Mii Glucuronide diffusion extracellular to periplasm (PRX_MII_GLCtex)
   Paroxetine Mii Glucuronide [extracellular space] <-> Paroxetine Mii Glucuronide [periplasm]

467. Paroxetine Mii diffusion extracellular to periplasm (PRX_MIItex)
   Paroxetine Mii [extracellular space] <-> Paroxetine Mii [periplasm]

468. Paroxetine Mi Glucuronide diffusion extracellular to periplasm (PRX_MI_GLCtex)
   Paroxetine Mi Glucuronide [extracellular space] <-> Paroxetine Mi Glucuronide [periplasm]

469. Paroxetine Mi diffusion extracellular to periplasm (PRX_MItex)
   Paroxetine Mi [extracellular space] <-> Paroxetine Mi [periplasm]

470. Putrescine diffusion extracellular to periplasm (PTRCtex)
   Putrescine [extracellular space] <-> Putrescine [periplasm]

471. Putrescine-ABC transport, periplasmatic (PTRCabcpp), EC 3.6.3.31
   ATP [cytosol] + Water [cytosol] + Putrescine [periplasm] -> ADP [cytosol] + proton [cytosol] + hydrogenphosphate [cytosol] + Putrescine [cytosol]

472. putrescine excretion (cytosol to extracellular), periplasmatic (PTRCtex2pp)
   Putrescine [cytosol] -> Putrescine [periplasm]

473. pitavastatin-glucuronide diffusion extracellular to periplasm (PTVSTGLUCtex)
   pitavastatin-glucuronide [extracellular space] <-> pitavastatin-glucuronide [periplasm]

474. pitavastatin diffusion extracellular to periplasm (PTVSTtex)
   pitavastatin [extracellular space] <-> pitavastatin [periplasm]

475. pravastatin glucuronide diffusion extracellular to periplasm (PVSGLUCtex)
   pravastatin glucuronide [extracellular space] <-> pravastatin glucuronide [periplasm]

476. pravastatin diffusion extracellular to periplasm (PVStex)
   pravastatin [extracellular space] <-> pravastatin [periplasm]

477. Lactam N-Glucuronide Of R406 diffusion extracellular to periplasm (R406_GLCtex)
   Lactam N-Glucuronide Of R406 [extracellular space] <-> Lactam N-Glucuronide Of R406 [periplasm]

478. R406 diffusion extracellular to periplasm (R406tex)
   R406 [extracellular space] <-> R406 [periplasm]

479. Glucuronide R529 diffusion extracellular to periplasm (R529_GLCtex)
   Glucuronide R529 [extracellular space] <-> Glucuronide R529 [periplasm]

480. R529 diffusion extracellular to periplasm (R529tex)
   R529 [extracellular space] <-> R529 [periplasm]

481. R788 (Fostamatinib) diffusion extracellular to periplasm (R788tex)
   R788 (Fostamatinib) [extracellular space] <-> R788 (Fostamatinib) [periplasm]

482. Raffinose diffusion extracellular to periplasm (RAFFINtex)
   Raffinose [extracellular space] <-> Raffinose [periplasm]

483. raffinose transport via ABC system (import), periplasmatic (RAFFabcpp)
   ATP [cytosol] + Water [cytosol] + Raffinose [periplasm] -> ADP [cytosol] + proton [cytosol] + hydrogenphosphate [cytosol] + Raffinose [cytosol]

484. regorafenib-N-?î?Ö-glucuronide diffusion extracellular to periplasm (REGFNB_GLCtex)
   regorafenib-N-ß-glucuronide [extracellular space] <-> regorafenib-N-ß-glucuronide [periplasm]

485. Regorafenib diffusion extracellular to periplasm (REGFNBtex)
   Regorafenib [extracellular space] <-> Regorafenib [periplasm]

486. Repaglinide Acyl-Beta-D-Glucuronide diffusion extracellular to periplasm (REP_GLCtex)
   Repaglinide Acyl-Beta-D-Glucuronide [extracellular space] <-> Repaglinide Acyl-Beta-D-Glucuronide [periplasm]

487. Repaglinide diffusion extracellular to periplasm (REPtex)
   Repaglinide [extracellular space] <-> Repaglinide [periplasm]

488. SKF 104557 Carbamyl Glucuronide diffusion extracellular to periplasm (RPN_104557_CB_GLCtex)
   SKF 104557 Carbamyl Glucuronide [extracellular space] <-> SKF 104557 Carbamyl Glucuronide [periplasm]

489. SKF 104557  (N-Despropyl Ropinirole) diffusion extracellular to periplasm (RPN_104557tex)
   SKF 104557 (N-Despropyl Ropinirole) [extracellular space] <-> SKF 104557 (N-Despropyl Ropinirole) [periplasm]

490. SKF 96990 Glucuronide diffusion extracellular to periplasm (RPN_96990_GLCtex)
   SKF 96990 Glucuronide [extracellular space] <-> SKF 96990 Glucuronide [periplasm]

491. SKF 96990 diffusion extracellular to periplasm (RPN_96990tex)
   SKF 96990 [extracellular space] <-> SKF 96990 [periplasm]

492. SKF 89124 Glucuronide diffusion extracellular to periplasm (RPN_OH_GLCtex)
   SKF 89124 Glucuronide [extracellular space] <-> SKF 89124 Glucuronide [periplasm]

493. Hydroxy Ropinirole diffusion extracellular to periplasm (RPN_OHtex)
   Hydroxy Ropinirole [extracellular space] <-> Hydroxy Ropinirole [periplasm]

494. rosuvastatin-glucuronide diffusion extracellular to periplasm (RSVGLUCtex)
   rosuvastatin-glucuronide [extracellular space] <-> rosuvastatin-glucuronide [periplasm]

495. rosuvastatin diffusion extracellular to periplasm (RSVtex)
   rosuvastatin [extracellular space] <-> rosuvastatin [periplasm]

496. R-6-Hydroxywarfarin Glucuronate diffusion extracellular to periplasm (R_6OH_WARF_GLCtex)
   R-6-Hydroxywarfarin Glucuronate [extracellular space] <-> R-6-Hydroxywarfarin Glucuronate [periplasm]

497. R-6-Hydroxywarfarin diffusion extracellular to periplasm (R_6OH_WARFtex)
   R-6-Hydroxywarfarin [extracellular space] <-> R-6-Hydroxywarfarin [periplasm]

498. R-7-Hydroxy Warfarin Glucuronate diffusion extracellular to periplasm (R_7OH_WARF_GLCtex)
   R-7-Hydroxy Warfarin Glucuronate [extracellular space] <-> R-7-Hydroxy Warfarin Glucuronate [periplasm]

499. R-7-Hydroxywarfarin diffusion extracellular to periplasm (R_7OH_WARFtex)
   R-7-Hydroxywarfarin [extracellular space] <-> R-7-Hydroxywarfarin [periplasm]

500. R-8-Hydroxywarfarin Glucuronate diffusion extracellular to periplasm (R_8OH_WARF_GLCtex)
   R-8-Hydroxywarfarin Glucuronate [extracellular space] <-> R-8-Hydroxywarfarin Glucuronate [periplasm]

501. R-8-Hydroxywarfarin diffusion extracellular to periplasm (R_8OH_WARFtex)
   R-8-Hydroxywarfarin [extracellular space] <-> R-8-Hydroxywarfarin [periplasm]

502. Sb-611855 (Intermediate Of M3) diffusion extracellular to periplasm (SB_611855tex)
   Sb-611855 (Intermediate Of M3) [extracellular space] <-> Sb-611855 (Intermediate Of M3) [periplasm]

503. Sb_Y (Intermediate Of M4) diffusion extracellular to periplasm (SB_Ytex)
   Sb_Y (Intermediate Of M4) [extracellular space] <-> Sb_Y (Intermediate Of M4) [periplasm]

504. SCH 488128 diffusion extracellular to periplasm (SCH_488128tex)
   SCH 488128 [extracellular space] <-> SCH 488128 [periplasm]

505. SCH 57871 Glucuronide diffusion extracellular to periplasm (SCH_57871_GLCtex)
   SCH 57871 Glucuronide [extracellular space] <-> SCH 57871 Glucuronide [periplasm]

506. SCH 57871 diffusion extracellular to periplasm (SCH_57871tex)
   SCH 57871 [extracellular space] <-> SCH 57871 [periplasm]

507. L-serine diffusion extracellular to periplasm (SER_Ltex)
   L-serine [extracellular space] <-> L-serine [periplasm]

508. L-serine reversible transport via proton symport, periplasmatic (SERt2rpp)
   proton [periplasm] + L-serine [periplasm] <-> proton [cytosol] + L-serine [cytosol]

509. Nw 1689 Acyl Glucuronide diffusion extracellular to periplasm (SFND_1689_GLCtex)
   Nw 1689 Acyl Glucuronide [extracellular space] <-> Nw 1689 Acyl Glucuronide [periplasm]

510. Nw 1689 (N-Dealkylated Safinamide) diffusion extracellular to periplasm (SFND_1689tex)
   Nw 1689 (N-Dealkylated Safinamide) [extracellular space] <-> Nw 1689 (N-Dealkylated Safinamide) [periplasm]

511. Sulfathiazole Glucuronide diffusion extracellular to periplasm (SFTZ_GLCtex)
   Sulfathiazole Glucuronide [extracellular space] <-> Sulfathiazole Glucuronide [periplasm]

512. Sulfathiazole diffusion extracellular to periplasm (SFTZtex)
   Sulfathiazole [extracellular space] <-> Sulfathiazole [periplasm]

513. Siroheme diffusion extracellular to periplasm (SHEMEtex)
   Siroheme [extracellular space] <-> Siroheme [periplasm]

514. Siroheme transport via ABC system, periplasmatic (SHEMEabcpp)
   ATP [cytosol] + Water [cytosol] + Siroheme [periplasm] -> ADP [cytosol] + proton [cytosol] + hydrogenphosphate [cytosol] + Siroheme [cytosol]

515. simvastatin-acyl-glucuronide diffusion extracellular to periplasm (SIMVGLUCtex)
   simvastatin-acyl-glucuronide [extracellular space] <-> simvastatin-acyl-glucuronide [periplasm]

516. 2-Sulfamoylacetylphenol Glucuronide diffusion extracellular to periplasm (SMAP_GLCtex)
   2-Sulfamoylacetylphenol Glucuronide [extracellular space] <-> 2-Sulfamoylacetylphenol Glucuronide [periplasm]

517. 2-Sulfamoylacetylphenol diffusion extracellular to periplasm (SMAPtex)
   2-Sulfamoylacetylphenol [extracellular space] <-> 2-Sulfamoylacetylphenol [periplasm]

518. simvastatin dihydroxy acid form diffusion extracellular to periplasm (SMVACIDtex)
   simvastatin dihydroxy acid form [extracellular space] <-> simvastatin dihydroxy acid form [periplasm]

519. SN38 glucuronide diffusion extracellular to periplasm (SN38Gtex)
   SN38 glucuronide [extracellular space] <-> SN38 glucuronide [periplasm]

520. SN-38 diffusion extracellular to periplasm (SN38tex)
   SN-38 [extracellular space] <-> SN-38 [periplasm]

521. sulfate diffusion extracellular to periplasm (SO4tex)
   sulfate [extracellular space] <-> sulfate [periplasm]

522. sulfate transport in via proton symport, periplasmatic (SO4t2pp)
   proton [periplasm] + sulfate [periplasm] <-> proton [cytosol] + sulfate [cytosol]

523. Spermidine diffusion extracellular to periplasm (SPMDtex)
   Spermidine [extracellular space] <-> Spermidine [periplasm]

524. spermidine transport via ABC system, periplasmatic (SPMDabcpp), EC 3.6.3.31
   ATP [cytosol] + Water [cytosol] + Spermidine [periplasm] -> ADP [cytosol] + proton [cytosol] + hydrogenphosphate [cytosol] + Spermidine [cytosol]

525. Sulfinpyrazone Glucuronide diffusion extracellular to periplasm (SPZ_GLCtex)
   Sulfinpyrazone Glucuronide [extracellular space] <-> Sulfinpyrazone Glucuronide [periplasm]

526. Sulfinpyrazone Sulfone Glucuronide diffusion extracellular to periplasm (SPZ_SFN_GLCtex)
   Sulfinpyrazone Sulfone Glucuronide [extracellular space] <-> Sulfinpyrazone Sulfone Glucuronide [periplasm]

527. Sulfinpyrazone Sulfone diffusion extracellular to periplasm (SPZ_SFNtex)
   Sulfinpyrazone Sulfone [extracellular space] <-> Sulfinpyrazone Sulfone [periplasm]

528. Sulfinpyrazone diffusion extracellular to periplasm (SPZtex)
   Sulfinpyrazone [extracellular space] <-> Sulfinpyrazone [periplasm]

529. Sorivudine diffusion extracellular to periplasm (SRVtex)
   Sorivudine [extracellular space] <-> Sorivudine [periplasm]

530. Sorivudine transport in via proton symport, periplasmatic (SRVt2pp)
   proton [periplasm] + Sorivudine [periplasm] -> proton [cytosol] + Sorivudine [cytosol]

531. Sitagliptin M3 (Ether Glucuronide Conjugate Of A Hydroxylated Derivative) diffusion extracellular to periplasm (STG_M3tex)
   Sitagliptin M3 (Ether Glucuronide Conjugate Of A Hydroxylated Derivative) [extracellular space] <-> Sitagliptin M3 (Ether Glucuronide Conjugate Of A Hydroxylated Derivative) [periplasm]

532. Sitagliptin M4 (N-Carbomyl Glucuronide Conjugate) diffusion extracellular to periplasm (STG_M4tex)
   Sitagliptin M4 (N-Carbomyl Glucuronide Conjugate) [extracellular space] <-> Sitagliptin M4 (N-Carbomyl Glucuronide Conjugate) [periplasm]

533. Sitagliptin diffusion extracellular to periplasm (STGtex)
   Sitagliptin [extracellular space] <-> Sitagliptin [periplasm]

534. starch, structure 1 (1,6-{7[1,4-Glc], 4[1,4-Glc]}) diffusion extracellular to periplasm (STRCH1tex)
   starch, structure 1 (1,6-{7[1,4-Glc], 4[1,4-Glc]}) [extracellular space] <-> starch, structure 1 (1,6-{7[1,4-Glc], 4[1,4-Glc]}) [periplasm]

535. starch, structure 2 (1,6-{2[1,4-Glc], [1,4-Glc]}) diffusion extracellular to periplasm (STRCH2tex)
   starch, structure 2 (1,6-{2[1,4-Glc], [1,4-Glc]}) [extracellular space] <-> starch, structure 2 (1,6-{2[1,4-Glc], [1,4-Glc]}) [periplasm]

536. Stachyose diffusion extracellular to periplasm (STYStex)
   Stachyose [extracellular space] <-> Stachyose [periplasm]

537. stachyose transport via ABC system (import), periplasmatic (STYSabcpp)
   ATP [cytosol] + Water [cytosol] + Stachyose [periplasm] -> ADP [cytosol] + proton [cytosol] + hydrogenphosphate [cytosol] + Stachyose [cytosol]

538. Succinate diffusion extracellular to periplasm (SUCCtex)
   Succinate [extracellular space] <-> Succinate [periplasm]

539. succinate transport via proton symport, periplasmatic (SUCCt2rpp)
   proton [periplasm] + Succinate [periplasm] <-> proton [cytosol] + Succinate [cytosol]

540. Sucrose diffusion extracellular to periplasm (SUCRtex)
   Sucrose [extracellular space] <-> Sucrose [periplasm]

541. sucrose transport in via proton symport, periplasmatic (SUCRt2pp)
   proton [periplasm] + Sucrose [periplasm] -> proton [cytosol] + Sucrose [cytosol]

542. S-4-Hydroxywarfarin Glucuronate diffusion extracellular to periplasm (S_4OH_WARF_GLCtex)
   S-4-Hydroxywarfarin Glucuronate [extracellular space] <-> S-4-Hydroxywarfarin Glucuronate [periplasm]

543. S-4-Hydroxywarfarin diffusion extracellular to periplasm (S_4OH_WARFtex)
   S-4-Hydroxywarfarin [extracellular space] <-> S-4-Hydroxywarfarin [periplasm]

544. S-6-Hydroxywarfarin Glucuronate diffusion extracellular to periplasm (S_6OH_WARF_GLCtex)
   S-6-Hydroxywarfarin Glucuronate [extracellular space] <-> S-6-Hydroxywarfarin Glucuronate [periplasm]

545. S-6-Hydroxywarfarin diffusion extracellular to periplasm (S_6OH_WARFtex)
   S-6-Hydroxywarfarin [extracellular space] <-> S-6-Hydroxywarfarin [periplasm]

546. N-(2-Methyl-3-Chlorophenyl)-Anthranilic Acid diffusion extracellular to periplasm (TATtex)
   N-(2-Methyl-3-Chlorophenyl)-Anthranilic Acid [extracellular space] <-> N-(2-Methyl-3-Chlorophenyl)-Anthranilic Acid [periplasm]

547. Taurine diffusion extracellular to periplasm (TAURtex)
   Taurine [extracellular space] <-> Taurine [periplasm]

548. Taurocholate diffusion extracellular to periplasm (TCHOLAtex)
   taurocholate [extracellular space] <-> taurocholate [periplasm]

549. taurochenodeoxycholate diffusion extracellular to periplasm (TDCHOLAtex)
   taurochenodeoxycholate [extracellular space] <-> taurochenodeoxycholate [periplasm]

550. Taurodeoxycholic acid diffusion extracellular to periplasm (TDECHOLAtex)
   Taurodeoxycholic acid [extracellular space] <-> Taurodeoxycholic acid [periplasm]

551. Troglitazone Glucuronide diffusion extracellular to periplasm (TGZ_GLCtex)
   Troglitazone Glucuronide [extracellular space] <-> Troglitazone Glucuronide [periplasm]

552. Troglitazone diffusion extracellular to periplasm (TGZtex)
   Troglitazone [extracellular space] <-> Troglitazone [periplasm]

553. thiomethyl-sulphoxide-conjugate-acetaminophen diffusion extracellular to periplasm (THSACMPtex)
   thiomethyl-sulphoxide-conjugate-acetaminophen [extracellular space] <-> thiomethyl-sulphoxide-conjugate-acetaminophen [periplasm]

554. Thymidine diffusion extracellular to periplasm (THYMDtex)
   Thymidine [extracellular space] <-> Thymidine [periplasm]

555. Thymidine Transport in via Proton Symport Reversible, periplasmatic (THMDt2rpp)
   proton [periplasm] + Thymidine [periplasm] <-> proton [cytosol] + Thymidine [cytosol]

556. Tolfenamic Acid 1A diffusion extracellular to periplasm (TLF_A_1Atex)
   Tolfenamic Acid 1A [extracellular space] <-> Tolfenamic Acid 1A [periplasm]

557. Tolfenamic Acid 1B diffusion extracellular to periplasm (TLF_A_1Btex)
   Tolfenamic Acid 1B [extracellular space] <-> Tolfenamic Acid 1B [periplasm]

558. Tolfenamic Acid 1X diffusion extracellular to periplasm (TLF_A_1Xtex)
   Tolfenamic Acid 1X [extracellular space] <-> Tolfenamic Acid 1X [periplasm]

559. Tolfenamic Acid 2A diffusion extracellular to periplasm (TLF_A_2Atex)
   Tolfenamic Acid 2A [extracellular space] <-> Tolfenamic Acid 2A [periplasm]

560. Tolfenamic Acid 2 diffusion extracellular to periplasm (TLF_A_2tex)
   Tolfenamic Acid 2 [extracellular space] <-> Tolfenamic Acid 2 [periplasm]

561. Tolfenamic Acid 3 diffusion extracellular to periplasm (TLF_A_3tex)
   Tolfenamic Acid 3 [extracellular space] <-> Tolfenamic Acid 3 [periplasm]

562. Tolfenamic Acid 4 diffusion extracellular to periplasm (TLF_A_4tex)
   Tolfenamic Acid 4 [extracellular space] <-> Tolfenamic Acid 4 [periplasm]

563. N-(2-Hydroxymethyl-3-Chlorophenyl)-Anthranilic Acid  diffusion extracellular to periplasm (TLF_A_M1tex)
   N-(2-Hydroxymethyl-3-Chlorophenyl)-Anthranilic Acid [extracellular space] <-> N-(2-Hydroxymethyl-3-Chlorophenyl)-Anthranilic Acid [periplasm]

564. N-(2-Hydroxymethyl-3-Chloro-4-Hydroxyphenyl)-Anthranilic Acid  diffusion extracellular to periplasm (TLF_A_M2tex)
   N-(2-Hydroxymethyl-3-Chloro-4-Hydroxyphenyl)-Anthranilic Acid [extracellular space] <-> N-(2-Hydroxymethyl-3-Chloro-4-Hydroxyphenyl)-Anthranilic Acid [periplasm]

565. N-(2-Formyl-3-Chlorophenyl) Anthranilic Acid  diffusion extracellular to periplasm (TLF_A_M3tex)
   N-(2-Formyl-3-Chlorophenyl) Anthranilic Acid [extracellular space] <-> N-(2-Formyl-3-Chlorophenyl) Anthranilic Acid [periplasm]

566. Tolfenamic Acid M4A diffusion extracellular to periplasm (TLF_A_M4Atex)
   Tolfenamic Acid M4A [extracellular space] <-> Tolfenamic Acid M4A [periplasm]

567. N-(2-Methyl-3- Chloro-4-Hydroxyphenyl)-Anthranilic Acid  diffusion extracellular to periplasm (TLF_A_M4tex)
   N-(2-Methyl-3- Chloro-4-Hydroxyphenyl)-Anthranilic Acid [extracellular space] <-> N-(2-Methyl-3- Chloro-4-Hydroxyphenyl)-Anthranilic Acid [periplasm]

568. Tolfenamic Acid M5A diffusion extracellular to periplasm (TLF_A_M5Atex)
   Tolfenamic Acid M5A [extracellular space] <-> Tolfenamic Acid M5A [periplasm]

569. Tolfenamic Acid M5B diffusion extracellular to periplasm (TLF_A_M5Btex)
   Tolfenamic Acid M5B [extracellular space] <-> Tolfenamic Acid M5B [periplasm]

570. N-(2-Methyl-3-Chloro-5-Hydroxyphenyl)-Anthranilic Acid  diffusion extracellular to periplasm (TLF_A_M5tex)
   N-(2-Methyl-3-Chloro-5-Hydroxyphenyl)-Anthranilic Acid [extracellular space] <-> N-(2-Methyl-3-Chloro-5-Hydroxyphenyl)-Anthranilic Acid [periplasm]

571. N-(2-Carboxy-3-Chlorophenyl)-Anthranilic Acid  diffusion extracellular to periplasm (TLF_A_M6tex)
   N-(2-Carboxy-3-Chlorophenyl)-Anthranilic Acid [extracellular space] <-> N-(2-Carboxy-3-Chlorophenyl)-Anthranilic Acid [periplasm]

572. N-(2-Methyl-3-Chloro-4-Metoxyphenyl)-Anthranilic Acid  diffusion extracellular to periplasm (TLF_A_M9tex)
   N-(2-Methyl-3-Chloro-4-Metoxyphenyl)-Anthranilic Acid [extracellular space] <-> N-(2-Methyl-3-Chloro-4-Metoxyphenyl)-Anthranilic Acid [periplasm]

573. Tolfenamic Acid diffusion extracellular to periplasm (TLF_Atex)
   Tolfenamic Acid [extracellular space] <-> Tolfenamic Acid [periplasm]

574. Telmisartan Glucuronide diffusion extracellular to periplasm (TLMS_GLCtex)
   Telmisartan Glucuronide [extracellular space] <-> Telmisartan Glucuronide [periplasm]

575. Telmisartan diffusion extracellular to periplasm (TLMStex)
   Telmisartan [extracellular space] <-> Telmisartan [periplasm]

576. thiomethyl-conjugate-acetaminophen diffusion extracellular to periplasm (TMACMPtex)
   thiomethyl-conjugate-acetaminophen [extracellular space] <-> thiomethyl-conjugate-acetaminophen [periplasm]

577. Tolcapone N-Acetyl Amino Glucuronide diffusion extracellular to periplasm (TOLCP_AC_GLCtex)
   Tolcapone N-Acetyl Amino Glucuronide [extracellular space] <-> Tolcapone N-Acetyl Amino Glucuronide [periplasm]

578. Tolcapone N-Acetyl Amino Metabolite diffusion extracellular to periplasm (TOLCP_ACtex)
   Tolcapone N-Acetyl Amino Metabolite [extracellular space] <-> Tolcapone N-Acetyl Amino Metabolite [periplasm]

579. Tolcapone Amine Glucuronide diffusion extracellular to periplasm (TOLCP_AM_GLCtex)
   Tolcapone Amine Glucuronide [extracellular space] <-> Tolcapone Amine Glucuronide [periplasm]

580. Tolcapone Amine Derivative diffusion extracellular to periplasm (TOLCP_AMtex)
   Tolcapone Amine Derivative [extracellular space] <-> Tolcapone Amine Derivative [periplasm]

581. Tolcapone 3-Beta-D-Glucuronide diffusion extracellular to periplasm (TOLCP_GLCtex)
   Tolcapone 3-Beta-D-Glucuronide [extracellular space] <-> Tolcapone 3-Beta-D-Glucuronide [periplasm]

582. Tolcapone?Ñ?è diffusion extracellular to periplasm (TOLCPtex)
   Tolcapone [extracellular space] <-> Tolcapone [periplasm]

583. Tempol Hydroxylamine diffusion extracellular to periplasm (TPNOHtex)
   Tempol Hydroxylamine [extracellular space] <-> Tempol Hydroxylamine [periplasm]

584. Tempol 1-O-Glucuronide And 4-O-Glucoside diffusion extracellular to periplasm (TPNO_1GLC_4Gtex)
   Tempol 1-O-Glucuronide And 4-O-Glucoside [extracellular space] <-> Tempol 1-O-Glucuronide And 4-O-Glucoside [periplasm]

585. Tempol 4-O-Glucuronide diffusion extracellular to periplasm (TPNO_4GLCtex)
   Tempol 4-O-Glucuronide [extracellular space] <-> Tempol 4-O-Glucuronide [periplasm]

586. Tempol 4-O-Glucoside diffusion extracellular to periplasm (TPNO_4Gtex)
   Tempol 4-O-Glucoside [extracellular space] <-> Tempol 4-O-Glucoside [periplasm]

587. L-tryptophan diffusion extracellular to periplasm (TRP_Ltex)
   L-tryptophan [extracellular space] <-> L-tryptophan [periplasm]

588. L-tryptophan reversible transport via proton symport, periplasmatic (TRPt2rpp)
   proton [periplasm] + L-tryptophan [periplasm] <-> proton [cytosol] + L-tryptophan [cytosol]

589. thiomethyl-sulphoxide-acetaminophen-glucuronide diffusion extracellular to periplasm (TSACMGLUCtex)
   thiomethyl-sulphoxide-acetaminophen-glucuronide [extracellular space] <-> thiomethyl-sulphoxide-acetaminophen-glucuronide [periplasm]

590. thiosulfate(2-) diffusion extracellular to periplasm (TSULtex)
   thiosulfate(2-) [extracellular space] <-> thiosulfate(2-) [periplasm]

591. thiosulfate transport via ABC system, periplasmatic (TSULabcpp), EC 3.6.3.25
   ATP [cytosol] + Water [cytosol] + thiosulfate(2-) [periplasm] -> ADP [cytosol] + proton [cytosol] + hydrogenphosphate [cytosol] + thiosulfate(2-) [cytosol]

592. Tyr-194 of apo-glycogenin protein (primer for glycogen synthesis) diffusion extracellular to periplasm (TYR_GGNtex)
   Tyr-194 of apo-glycogenin protein (primer for glycogen synthesis) [extracellular space] <-> Tyr-194 of apo-glycogenin protein (primer for glycogen synthesis) [periplasm]

593. uracil diffusion extracellular to periplasm (URAtex)
   uracil [extracellular space] <-> uracil [periplasm]

594. uracil transport in via proton symport, periplasmatic (URAt2pp)
   proton [periplasm] + uracil [periplasm] -> proton [cytosol] + uracil [cytosol]

595. Urea diffusion extracellular to periplasm (UREAtex)
   Urea [extracellular space] <-> Urea [periplasm]

596. Urea Transport via Facilitate Diffusion, periplasmatic (UREAtpp)
   Urea [periplasm] <-> Urea [cytosol]

597. Uridine diffusion extracellular to periplasm (URItex)
   Uridine [extracellular space] <-> Uridine [periplasm]

598. Uridine Transport in via Proton Symport Reversible, periplasmatic (URIt2rpp)
   proton [periplasm] + Uridine [periplasm] <-> proton [cytosol] + Uridine [cytosol]

599. L-valine diffusion extracellular to periplasm (VAL_Ltex)
   L-valine [extracellular space] <-> L-valine [periplasm]

600. L-valine reversible transport via proton symport, periplasmatic (VALt2rpp)
   proton [periplasm] + L-valine [periplasm] <-> proton [cytosol] + L-valine [cytosol]

601. Xanthine diffusion extracellular to periplasm (XANtex)
   Xanthine [extracellular space] <-> Xanthine [periplasm]

602. xanthine transport in via proton symport, periplasmatic (XANt2pp)
   proton [periplasm] + Xanthine [periplasm] -> proton [cytosol] + Xanthine [cytosol]

603. xanthosine diffusion extracellular to periplasm (XTSNtex)
   xanthosine [extracellular space] <-> xanthosine [periplasm]

604. Xanthosine transport via proton symport (periplasm), periplasmatic (XTSNt2rpp)
   proton [periplasm] + xanthosine [periplasm] <-> proton [cytosol] + xanthosine [cytosol]

605. Xylooligosaccharide, xylotetraose diffusion extracellular to periplasm (XYLOTTRtex)
   Xylooligosaccharide, xylotetraose [extracellular space] <-> Xylooligosaccharide, xylotetraose [periplasm]

606. Xylotetraose transport via ABC system, periplasmatic (XYLOTTRabcpp)
   ATP [cytosol] + Water [cytosol] + Xylooligosaccharide, xylotetraose [periplasm] -> ADP [cytosol] + proton [cytosol] + hydrogenphosphate [cytosol] + Xylooligosaccharide, xylotetraose [cytosol]

607. aldehydo-D-xylose diffusion extracellular to periplasm (XYL_Dtex)
   aldehydo-D-xylose [extracellular space] <-> aldehydo-D-xylose [periplasm]

608. D-xylose transport via ABC system, periplasmatic (XYLabcpp)
   ATP [cytosol] + Water [cytosol] + aldehydo-D-xylose [periplasm] -> ADP [cytosol] + proton [cytosol] + hydrogenphosphate [cytosol] + aldehydo-D-xylose [cytosol]

609. D-Xylose Reversible Transport, periplasmatic (XYLtpp)
   aldehydo-D-xylose [periplasm] <-> aldehydo-D-xylose [cytosol]